bin_086 (David-Lee86/min-com-choc): D-serine degradation
Organism: an organism or community that the file does not name
3 reactions.

reaction | equation | compartment | EC | gene rule | PMID
RXN-15581 | D-serine -> 2-aminoprop-2-enoate + H2O | cytosol | - | - | -
RXN-15124 | 2-aminoprop-2-enoate -> 2-iminopropanoate | cytosol | - | - | -
RXN-15127 | 2-iminopropanoate + H2O -> pyruvate + ammonium | cytosol | - | - | -